One subsystem of Anaeromyxobacter dehalogenans 2CP-C SEED model (ModelSEED/ProjectNotebooks), a genome-scale metabolic model of Anaeromyxobacter dehalogenans: 4 reactions and 4 genes.

1. 6-Carboxyhexanoyl-CoA:L-alanine C-carboxyhexanoyltransferase, EC 2.3.1.47
   L-Alanine + H+ + Pimeloyl-CoA → CoA + CO2 + 8-Amino-7-oxononanoate  (cytosol)
   Genes: peg.3441

2. S-Adenosyl-L-methionine:8-amino-7-oxononanoate aminotransferase, EC 2.6.1.62
   S-Adenosyl-L-methionine + 8-Amino-7-oxononanoate ⇌ 7-8-Diaminononanoate + S-Adenosyl-4-methylthio-2-oxobutanoate  (cytosol)
   Genes: peg.69

3. 7,8-Diaminononanoate:carbon-dioxide cyclo-ligase, EC 6.3.3.3
   ATP + CO2 + 7-8-Diaminononanoate → ADP + Phosphate + 3 H+ + Dethiobiotin  (cytosol)
   Genes: peg.70

4. Biotin:CoA ligase (AMP-forming), EC 6.2.1.11
   PPi + Biotinyl-5-AMP → ATP + H+ + BIOT  (cytosol)
   Genes: peg.2380

Genes: peg.3441, peg.2380, peg.70, peg.69

Subsystem: Biotin biosynthesis